Carbohydrate Metabolism in an organism or community that the file does not name
Subsystem of SRR9220675.asm1 (Gibbons-Lab/2021_microbiome_course_data), a genome-scale metabolic model of an organism or community that the file does not name. It holds 7 reactions and 6 genes.
The model file names no subsystems; reactions are grouped by the subsystem or pathway that their identifiers have in BiGG, VMH, KEGG or MetaCyc, so a group may be only a fragment of its pathway.

- H2O + Lactose-6-phosphate <-> D-Galactose 6-phosphate + Beta-D-Glucose in the cytosol. 6-phospho-beta-galactosidase, encoded by k141_66_102.
- ATP + Beta-D-Glucose -> ADP + Beta D glucose 6 phosphate + H+ in the cytosol. ATP D-glucose 6-phosphotransferase, encoded by k141_66_47.
- Arbutin 6-phosphate + H2O -> Beta D glucose 6 phosphate + Hydroquinone in the cytosol. Arbutin 6-phosphate glucohydrolase, encoded by k141_54_20.
- Alpha D-glucose <-> D-Glucose in the cytosol. Aldose 1-epimerase (EC 5.1.3.3), encoded by k141_66_85.
- ATP + D-Glucose -> ADP + D-Glucose 6-phosphate + H+ in the cytosol. Hexokinase (D-glucose:ATP), encoded by k141_66_47.
- ATP + D-Ribose -> ADP + Alpha-D-Ribose 5-phosphate + H+ in the cytosol. Ribokinase reversible, encoded by k141_51_2.
- ATP + D-Tagatose 6-phosphate -> ADP + D-Tagatose 1,6-biphosphate + H+ in the cytosol. Tagatose-6-phosphate kinase, encoded by k141_66_82.